One subsystem of 2014_09_19_dead (marichards/methanococcus), a genome-scale metabolic model of an organism or community that the file does not name: 3 reactions.
The model file names no subsystems; reactions are grouped by the subsystem or pathway that their identifiers have in BiGG, VMH, KEGG or MetaCyc, so a group may be only a fragment of its pathway.

reaction | equation | compartment | EC | gene rule | PMID
UDP-N-acetylmuramate:L-alanine ligase (ADP-forming) | L-Alanine + ATP + UDP-MurNAc -> H + Phosphate + ADP + UDP-N-acetylmuramoyl-L-alanine | cytosol | 6.3.2.8 | - | -
UDP-N-acetylmuramoyl-L-alanine:D-glutamate ligase(ADP-forming) | ATP + UDP-N-acetylmuramoyl-L-alanine + D-Glutamate -> H + Phosphate + ADP + UDP-N-acetylmuramoyl-L-alanyl-D-glutamate | cytosol | 6.3.2.9 | - | -
L-Glutamate racemase | L-Glutamate -> D-Glutamate | cytosol | 5.1.1.3 | - | -

Subsystem: D-Glutamine and D-glutamate metabolism